One subsystem of AGORA2 Delftia acidovorans CCUG 274B, a genome-scale metabolic model of Delftia acidovorans CCUG 274B, version 2.01: 8 reactions and 11 genes.

1. 8-amino-7-oxononanoate synthase, EC 2.3.1.47
   L-alanine + H+ + Pimeloyl-CoA ⇌ 8-Amino-7-oxononanoate + CO2 + CoA  (cytosol)

2. adenosylmethionine-8-amino-7-oxononanoate transaminase, EC 2.6.1.62
   8-Amino-7-oxononanoate + S-Adenosyl-L-methionine ⇌ S-Adenosyl-4-methylthio-2-oxobutanoate + 7,8-Diaminononanoate  (cytosol)
   Genes: 883101.3.4464.peg

3. dethiobiotin synthase, EC 6.3.3.3
   ATP + CO2 + 7,8-Diaminononanoate → ADP + Dethiobiotin + 3 H+ + phosphate  (cytosol)
   Genes: 883101.3.4465.peg

4. Biotin synthase, EC 2.8.1.6
   S-Adenosyl-L-methionine + Dethiobiotin + Sulfur → Biotin + 5-Deoxyadenosine + H+ + L-methionine  (cytosol)
   Genes: 883101.3.1169.peg

5. Biotin-amide amidohydrolase
   Biotin amide + H2O ⇌ Biotin + Ammonium  (cytosol)
   Genes: WP_016448696.1 or HMPREF9701_RS08340 or HMPREF9701_RS17890

6. biotin-carboxyl-carrier-protein:carbon-dioxide ligase (ADP-forming)
   Holocarboxylase (biotin covalent bound to Lys residue of apoC) + ATP + Bicarbonate → ADP + Carboxybiotin-carboxyl-carrier protein + H+ + phosphate  (cytosol)
   Genes: unknown genes and (HMPREF9701_RS04500 or HMPREF9701_RS25150) and (HMPREF9701_RS04505 or HMPREF9701_RS25150)) or WP_016449128.1

7. Biotinidase (Biotin), EC 3.5.1.12
   Biocytin + H2O → Biotin + L-lysine  (cytosol)
   Genes: WP_016448696.1 or HMPREF9701_RS17890 or HMPREF9701_RS08340

8. Malonyl-CoA methyltransferase BioC, EC 2.1.1.197
   S-Adenosyl-L-methionine + Malonyl-CoA → S-Adenosyl-L-homocysteine + Malonyl-CoA methyl ester  (cytosol)
   Genes: 883101.3.5652_2.peg

Subsystem: Biotin metabolism